Peptidoglycan biosynthesis in Listeria monocytogenes serotype 4b (strain F2365)
Subsystem of Path2Models BMID000000140507, a genome-scale metabolic model of Listeria monocytogenes serotype 4b (strain F2365). It holds 13 reactions and 10 genes.
The model assigns no subsystems; reactions are grouped by the KEGG pathway of their KEGG reaction, so a group may be only a fragment of its pathway. Arrows are two-way because the pipeline did not curate directions.

1. UDP-N-acetylmuramoyl-L-alanyl-D-glutamyl-meso-2,6-diaminoheptanedioate:D-alanyl-D-alanine ligase(ADP-forming), EC 6.3.2.10, 6.3.2.15
   H(+) + UDP-N-acetylmuramoyl-L-alanyl-D-glutamyl-6-carboxy-L-lysyl-D-alanyl-D-alanine + ADP + phosphate <-> UDP-N-acetylmuramoyl-L-alanyl-D-gamma-glutamyl-meso-2,6-diaminoheptanedioate(4-) + ATP + D-alanyl-D-alanine  (intracellular)
   Genes: LMOf2365_0873

2. D-alanine:D-alanine ligase (ADP-forming), EC 6.3.2.4
   H(+) + D-alanyl-D-alanine + ADP + phosphate <-> 2 D-alanine zwitterion + ATP  (intracellular)
   Genes: LMOf2365_0872

3. UDP-N-acetylmuramoyl-L-alanyl-D-glutamyl-L-lysine:alanyl-D-alanine ligase (ADP-forming), EC 6.3.2.10
   H(+) + ADP + UDP-N-acetyl-alpha-D-muramoyl-L-alanyl-gamma-D-glutamyl-L-lysyl-D-alanyl-D-alanine + phosphate <-> ATP + D-alanyl-D-alanine + UDP-N-acetylmuramoyl-L-alanyl-D-gamma-glutamyl-L-lysine(3-)  (intracellular)
   Genes: LMOf2365_0873

4. UDP-N-acetylmuramoyl-L-alanyl-D-glutamate:(L)-meso-2,6-diaminoheptanedioate gamma-ligase (ADP-forming), EC 6.3.2.13
   H(+) + UDP-N-acetylmuramoyl-L-alanyl-D-gamma-glutamyl-meso-2,6-diaminoheptanedioate(4-) + ADP + phosphate <-> ATP + meso-2,6-diaminopimelic acid dizwitterion + UDP-N-acetylmuramoyl-L-alanyl-D-glutamate(4-)  (intracellular)
   Genes: LMOf2365_2070

5. UDP-N-acetylmuramoyl-L-alanine:D-glutamate ligase(ADP-forming), EC 6.3.2.9
   H(+) + ADP + phosphate + UDP-N-acetylmuramoyl-L-alanyl-D-glutamate(4-) <-> UDP-N-acetylmuramoyl-L-alaninate(3-) + ATP + D-glutamate  (intracellular)
   Genes: LMOf2365_2068

6. UDP-N-acetylmuramate:L-alanine ligase (ADP-forming), EC 6.3.2.8
   H(+) + UDP-N-acetylmuramoyl-L-alaninate(3-) + ADP + phosphate <-> ATP + L-alanine zwitterion + UDP-N-acetyl-alpha-D-muramate  (intracellular)
   Genes: LMOf2365_1627

7. UDP-N-acetylmuramate:NADP+ oxidoreductase, EC 1.1.1.158
   H(+) + NADH(2-) + UDP-N-acetyl-3-O-(1-carboxylatovinyl)-alpha-D-glucosamine <-> UDP-N-acetyl-alpha-D-muramate + NAD(+)  (intracellular)
   Genes: LMOf2365_1439

8. UDP-N-acetylmuramate:NADP+ oxidoreductase, EC 1.1.1.158
   H(+) + UDP-N-acetyl-3-O-(1-carboxylatovinyl)-alpha-D-glucosamine + NADPH <-> NADP(+) + UDP-N-acetyl-alpha-D-muramate  (intracellular)
   Genes: LMOf2365_1439

9. UDP-N-acetyl-D-glucosamine:N-acetyl-alpha-D-muramyl(oyl-L-Ala-gamma-D-Glu-L-Lys-D-Ala-D-Ala)-diphosphoundecaprenol 4-beta-N-acetylglucosaminlytransferase, EC 2.4.1.227
   H(+) + undecaprenyldiphosphonato-N-acetyl-(N-acetylglucosaminyl)muramoyl-L-alanyl-gamma-D-glutamyl-L-lysyl-D-alanyl-D-alanine + UDP <-> undecaprenyldiphosphonato-N-acetylmuramoyl-L-alanyl-D-gamma-glutamyl-L-lysyl-D-alanyl-D-alanine + UDP-N-acetyl-alpha-D-glucosamine(2-)  (intracellular)
   Genes: LMOf2365_2067

10. UDPMurAc(oyl-L-Ala-D-gamma-Glu-L-Lys-D-Ala-D-Ala):undecaprenyl-phosphate phospho-N-acetylmuramoyl-pentapeptide-transferase, EC 2.7.8.13
   undecaprenyldiphosphonato-N-acetylmuramoyl-L-alanyl-D-gamma-glutamyl-L-lysyl-D-alanyl-D-alanine + UMP(2-) <-> UDP-N-acetyl-alpha-D-muramoyl-L-alanyl-gamma-D-glutamyl-L-lysyl-D-alanyl-D-alanine + ditrans,octacis-undecaprenyl phosphate  (intracellular)
   Genes: LMOf2365_2069

11. UDP-N-acetylmuramoyl-L-alanyl-gamma-D-glutamyl-meso-2,6-diaminopimeloyl-D-alanyl-D-alanine:undecaprenyl-phosphate phospho-N-acetylmuramoyl-pentapeptide-transferase, EC 2.7.8.13
   UDP-N-acetylmuramoyl-L-alanyl-D-glutamyl-6-carboxy-L-lysyl-D-alanyl-D-alanine + ditrans,octacis-undecaprenyl phosphate <-> N-acetylmuramoyl-L-alanyl-D-glutamyl-meso-2,6-diaminopimelyl-D-alanyl-D-alanine-diphosphoundecaprenol + UMP(2-)  (intracellular)
   Genes: LMOf2365_2069

12. UDP-N-acetyl-D-glucosamine:undecaprenyl-diphospho-N-acetylmuramoyl-L-alanyl-gamma-D-glutamyl-meso-2,6-diaminopimeloyl-D-alanyl-D-alanine 4-beta-N-acetylglucosaminlytransferase, EC 2.4.1.227
   H(+) + N-acetylmuramoyl-L-alanyl-D-glutamyl-meso-2,6-diaminopimelyl-D-alanyl-D-alanine-diphosphoundecaprenyl-N-acetylglucosamine + UDP <-> N-acetylmuramoyl-L-alanyl-D-glutamyl-meso-2,6-diaminopimelyl-D-alanyl-D-alanine-diphosphoundecaprenol + UDP-N-acetyl-alpha-D-glucosamine(2-)  (intracellular)
   Genes: LMOf2365_2067

13. Phosphoenolpyruvate:UDP-N-acetyl-D-glucosamine 1-carboxyvinyl-transferase, EC 2.5.1.7
   UDP-N-acetyl-alpha-D-glucosamine(2-) + phosphoenolpyruvate <-> UDP-N-acetyl-3-O-(1-carboxylatovinyl)-alpha-D-glucosamine + phosphate  (intracellular)
   Genes: LMOf2365_2499 or LMOf2365_2524

Genes: LMOf2365_0873, LMOf2365_2070, LMOf2365_1627, LMOf2365_2068, LMOf2365_0872, LMOf2365_2499, LMOf2365_2524, LMOf2365_1439, LMOf2365_2067, LMOf2365_2069